AGORA2 Escherichia coli TW00353: Nucleotide salvage pathway
Organism: Escherichia coli TW00353
4 reactions and 4 genes.

1. Adenine Phosphoribosyltransferase, EC 2.4.2.7, 2.4.2.8
   Adenine + 5-Phospho-alpha-D-ribose 1-diphosphate → AMP + Diphosphate  (cytosol)
   Genes: BD92_RS20160

2. Guanine Phosphoribosyltransferase, EC 2.4.2.22, 2.4.2.7, 2.4.2.8
   Guanine + 5-Phospho-alpha-D-ribose 1-diphosphate → GMP + Diphosphate  (cytosol)
   Genes: BD92_RS21865 or BD92_RS21100

3. Hypoxanthine Phosphoribosyltransferase (Hypoxanthine), EC 2.4.2.8
   Hypoxanthine + 5-Phospho-alpha-D-ribose 1-diphosphate → IMP + Diphosphate  (cytosol)
   Genes: BD92_RS21865

4. uracil phosphoribosyltransferase, EC 2.4.2.9
   5-Phospho-alpha-D-ribose 1-diphosphate + uracil → Diphosphate + UMP  (cytosol)
   Genes: unknown gene and BD92_RS09925